Central Metabolism in an organism or community that the file does not name
Subsystem of SRR9206118.asm1 (Gibbons-Lab/2021_microbiome_course_data), a genome-scale metabolic model of an organism or community that the file does not name. It holds 7 reactions and 8 genes.
The model file names no subsystems; reactions are grouped by the subsystem or pathway that their identifiers have in BiGG, VMH, KEGG or MetaCyc, so a group may be only a fragment of its pathway.

1. 1,3-propanediol dehydrogenase (13PPDH), EC 1.1.1.202
   3-Hydroxypropanal + H+ + NADH <=> 1,3-Propanediol + NAD+  (cytosol)
   Genes: k141_35_85

2. Isobutyryl-CoA mutase (IBTMr), EC 5.4.99.13
   Butanoyl-CoA <=> Isobutyryl-CoA  (cytosol)
   Genes: k141_95_17

3. Inositol 2-dehydrogenase (INS2D), EC 1.1.1.18
   Myo-Inositol + NAD+ => 2-Inosose + H+ + NADH  (cytosol)
   Genes: k141_42_19

4. 3-oxoacid CoA-transferase (Succinyl-CoA: acetoacetate) (OCOAT1), EC 2.8.3.5
   Acetoacetate + Succinyl-CoA <=> Acetoacetyl-CoA + Succinate  (cytosol)
   Genes: k141_158_12

5. Fumarate reductase / succinate dehydrogenase (irreversible) (periplasmic, membrane potential dissipating) (FRD2rpp)
   2 H+ [periplasm] + Menaquinone 8 [cytosol] + Succinate [cytosol] => Fumarate [cytosol] + 2 H+ [cytosol] + Menaquinol 8 [cytosol]
   Genes: k141_165_13 and k141_165_14 and k141_165_15

6. Pyruvate,phosphate dikinase. (PPDK), EC 2.7.9.1
   ATP + Phosphate + Pyruvate => AMP + H+ + Phosphoenolpyruvate + Diphosphate  (cytosol)
   Genes: k141_103_42

7. Vinylacetyl-CoA Delta-isomerase (VACOAI), EC 5.3.3.3
   Vinylacetyl-CoA <=> Crotonoyl-CoA  (cytosol)